Pathway: Cyanoamino acid metabolism - Mycoplasmoides genitalium M2321
KEGG pathway mgc00460
Organism: Mycoplasmoides genitalium M2321 (Prokaryotes > Bacteria > Mycoplasmatota > Mycoplasmoides)
Genes are placed on KEGG's reference pathway by orthology. The organism may not use every step.
Only part of this genome's gene assignments is listed here.
Class: Metabolism > Metabolism of other amino acids

Reactions
Glycine <=> L-Serine. 5,10-Methylenetetrahydrofolate + Glycine + H2O <=> Tetrahydrofolate + L-Serine (R00945, EC 2.1.2.1). Catalysed by glycine hydroxymethyltransferase: glyA (CM9_02365).
